A KEGG organism pathway
Organism: Chryseobacterium sp. 3008163 (Prokaryotes > Bacteria > Bacteroidota > Chryseobacterium)
Projected from a reference pathway through KEGG orthologs, so not all of it need apply to this organism.
Only part of this genome's gene assignments is listed here.

Reactions:
* 3-Amino-2-oxopropyl phosphate => Pyridoxine phosphate. 3-Amino-2-oxopropyl phosphate + 1-Deoxy-D-xylulose 5-phosphate <=> Pyridoxine phosphate + Orthophosphate + 2 H2O (R05838, EC 2.6.99.2). Catalysed by pyridoxine 5-phosphate synthase: EAG08_16460.
* Pyridoxine phosphate => Pyridoxal phosphate. Pyridoxine phosphate + Oxygen <=> Hydrogen peroxide + Pyridoxal phosphate (R00278, EC 1.4.3.5). Catalysed by pyridoxamine 5'-phosphate oxidase: pdxH (EAG08_15195).
* Pyridoxine <=> Pyridoxal. Pyridoxine + Oxygen <=> Pyridoxal + Hydrogen peroxide (R01711, EC 1.4.3.5). Catalysed by pyridoxamine 5'-phosphate oxidase: pdxH.
* Pyridoxamine phosphate => Pyridoxal phosphate. Pyridoxamine phosphate + H2O + Oxygen <=> Pyridoxal phosphate + Ammonia + Hydrogen peroxide (R00277, EC 1.4.3.5). Catalysed by pyridoxamine 5'-phosphate oxidase: pdxH.
* Pyridoxamine <=> Pyridoxal. Pyridoxamine + H2O + Oxygen <=> Pyridoxal + Ammonia + Hydrogen peroxide (R01710, EC 1.4.3.5). Catalysed by pyridoxamine 5'-phosphate oxidase: pdxH.

The pathway described above: Vitamin B6 metabolism - Chryseobacterium sp. 3008163
KEGG pathway chrs00750
Class: Metabolism > Metabolism of cofactors and vitamins
